Phenylalanine, tyrosine and tryptophan biosynthesis - Listeria monocytogenes SLCC2755 (serotype 1/2b)
KEGG pathway lmw00400
Organism: Listeria monocytogenes SLCC2755 (serotype 1/2b) (Prokaryotes > Bacteria > Bacilli > Listeria)
Derived from the reference map by orthology, which does not show that the pathway is active here.
Class: Metabolism > Amino acid metabolism

Shikimate pathway, phosphoenolpyruvate + erythrose-4P => chorismate (module M00022, complete in this genome)
(1) Phosphoenolpyruvate + D-Erythrose 4-phosphate => 2-Dehydro-3-deoxy-D-arabino-heptonate 7-phosphate. Phosphoenolpyruvate + D-Erythrose 4-phosphate + H2O <=> 2-Dehydro-3-deoxy-D-arabino-heptonate 7-phosphate + Orthophosphate (R01826, EC 2.5.1.54). Catalysed by 3-deoxy-7-phosphoheptulonate synthase / chorismate mutase: LMOSLCC2755_1609.
(2) 2-Dehydro-3-deoxy-D-arabino-heptonate 7-phosphate => 3-Dehydroquinate. 2-Dehydro-3-deoxy-D-arabino-heptonate 7-phosphate <=> 3-Dehydroquinate + Orthophosphate (R03083, EC 4.2.3.4). Catalysed by 3-dehydroquinate synthase: aroB (LMOSLCC2755_1987).
(3) 3-Dehydroquinate <=> 3-Dehydroshikimate. 3-Dehydroquinate <=> 3-Dehydroshikimate + H2O (R03084, EC 4.2.1.10). Catalysed by 3-dehydroquinate dehydratase I: aroD (LMOSLCC2755_0490).
(4) 3-Dehydroshikimate <=> Shikimate. Shikimate + NADP+ <=> 3-Dehydroshikimate + NADPH + H+ (R02413, EC 1.1.1.25). Catalysed by shikimate dehydrogenase: aroE-2 (LMOSLCC2755_1496).
(5) Shikimate => Shikimate 3-phosphate. ATP + Shikimate <=> ADP + Shikimate 3-phosphate (R02412, EC 2.7.1.71). Catalysed by shikimate kinase: aroK (LMOSLCC2755_1807).
(6) Shikimate 3-phosphate <=> 5-O-(1-Carboxyvinyl)-3-phosphoshikimate. Phosphoenolpyruvate + Shikimate 3-phosphate <=> Orthophosphate + 5-O-(1-Carboxyvinyl)-3-phosphoshikimate (R03460, EC 2.5.1.19). Catalysed by 3-phosphoshikimate 1-carboxyvinyltransferase: aroA (LMOSLCC2755_1983).
(7) 5-O-(1-Carboxyvinyl)-3-phosphoshikimate => Chorismate. 5-O-(1-Carboxyvinyl)-3-phosphoshikimate <=> Chorismate + Orthophosphate (R01714, EC 4.2.3.5). Catalysed by chorismate synthase: aroC (LMOSLCC2755_1988).

Tryptophan biosynthesis, chorismate => tryptophan (module M00023, complete in this genome)
(1) Chorismate => Anthranilate. Chorismate + Ammonia <=> Anthranilate + Pyruvate + H2O (R00985, EC 4.1.3.27). Catalysed by anthranilate synthase component I: trpE (LMOSLCC2755_1643); anthranilate synthase component II: trpG (LMOSLCC2755_1642). Alternatively: Chorismate + L-Glutamine <=> Anthranilate + Pyruvate + L-Glutamate (R00986, EC 4.1.3.27). Catalysed by anthranilate synthase component I: trpE; anthranilate synthase component II: trpG.
(2) Anthranilate <=> N-(5-Phospho-D-ribosyl)anthranilate. N-(5-Phospho-D-ribosyl)anthranilate + Diphosphate <=> Anthranilate + 5-Phospho-alpha-D-ribose 1-diphosphate (R01073, EC 2.4.2.18). Catalysed by anthranilate phosphoribosyltransferase: trpD (LMOSLCC2755_1641).
(3) N-(5-Phospho-D-ribosyl)anthranilate <=> 1-(2-Carboxyphenylamino)-1-deoxy-D-ribulose 5-phosphate (R03509, EC 5.3.1.24). Catalysed by phosphoribosylanthranilate isomerase: trpF (LMOSLCC2755_1639).
(4) 1-(2-Carboxyphenylamino)-1-deoxy-D-ribulose 5-phosphate <=> Indoleglycerol phosphate. 1-(2-Carboxyphenylamino)-1-deoxy-D-ribulose 5-phosphate <=> Indoleglycerol phosphate + CO2 + H2O (R03508, EC 4.1.1.48). Catalysed by indole-3-glycerol phosphate synthase: trpC (LMOSLCC2755_1640).
(5) Indoleglycerol phosphate <=> L-Tryptophan. L-Serine + Indoleglycerol phosphate <=> L-Tryptophan + D-Glyceraldehyde 3-phosphate + H2O (R02722, EC 4.2.1.20). Catalysed by tryptophan synthase alpha chain: trpA (LMOSLCC2755_1637); tryptophan synthase beta chain: trpB (LMOSLCC2755_1638).

Phenylalanine biosynthesis, chorismate => phenylpyruvate => phenylalanine (module M00024, partly present)
(1) Chorismate <=> Prephenate (R01715, EC 5.4.99.5). Catalysed by chorismate mutase: aroH (LMOSLCC2755_1986); 3-deoxy-7-phosphoheptulonate synthase / chorismate mutase: LMOSLCC2755_1609.
(2) Prephenate => Phenylpyruvate. Prephenate <=> Phenylpyruvate + H2O + CO2 (R01373, EC 4.2.1.51). Catalysed by prephenate dehydratase: pheA (LMOSLCC2755_1543).
(3) Phenylpyruvate <=> L-Phenylalanine. L-Phenylalanine + 2-Oxoglutarate <=> Phenylpyruvate + L-Glutamate (R00694, EC 2.6.1.1, 2.6.1.9). Catalysed by aspartate aminotransferase: aspB-1 (LMOSLCC2755_1957); histidinol-phosphate aminotransferase: hisC (LMOSLCC2755_1985).

Tyrosine biosynthesis, chorismate => HPP => tyrosine (module M00025, partly present)
(1) Chorismate <=> Prephenate. Reaction R01715 (aroH, LMOSLCC2755_1609), as in step 1 of module M00024.
(2) Prephenate <=> 3-(4-Hydroxyphenyl)pyruvate. Prephenate + NAD+ <=> 3-(4-Hydroxyphenyl)pyruvate + CO2 + NADH + H+ (R01728, EC 1.3.1.12). Catalysed by prephenate dehydrogenase: tyrA (LMOSLCC2755_1984).
(3) 3-(4-Hydroxyphenyl)pyruvate <=> L-Tyrosine. L-Tyrosine + 2-Oxoglutarate <=> 3-(4-Hydroxyphenyl)pyruvate + L-Glutamate (R00734, EC 2.6.1.1, 2.6.1.9). Catalysed by aspartate aminotransferase: aspB-1; histidinol-phosphate aminotransferase: hisC.

Further reactions
L-Arogenate => L-Phenylalanine. L-Arogenate <=> L-Phenylalanine + H2O + CO2 (R00691, EC 4.2.1.51). Catalysed by prephenate dehydratase: pheA.
Indoleglycerol phosphate <=> Indole. Indoleglycerol phosphate <=> Indole + D-Glyceraldehyde 3-phosphate (R02340, EC 4.2.1.20). Catalysed by tryptophan synthase alpha chain: trpA; tryptophan synthase beta chain: trpB.
Indole => L-Tryptophan. L-Serine + Indole <=> L-Tryptophan + H2O (R00674, EC 4.2.1.20). Catalysed by tryptophan synthase alpha chain: trpA; tryptophan synthase beta chain: trpB.

Modules complete in this genome
Shikimate pathway, phosphoenolpyruvate + erythrose-4P => chorismate (M00022)
Tryptophan biosynthesis, chorismate => tryptophan (M00023)
